One subsystem of AGORA2 Helicobacter pylori GAM270ASi, a genome-scale metabolic model of Helicobacter pylori GAM270ASi, version 2.01: 11 reactions and 10 genes.
Reactions are grouped by the subsystem they have in other AGORA2 strains.

1. acyl-carrier protein synthase, EC 2.7.8.7
   apoprotein + CoA -> acyl carrier protein + H+ + adenosine 3,5-bismonophosphate(4-)  (cytoplasm)
   Genes: HMPREF1423_RS09295

2. 3-methyl-2-oxobutanoate hydroxymethyltransferase, EC 2.1.2.11
   3-methyl-2-oxobutanoate + H2O + 5,10-Methylenetetrahydrofolate -> 2-Dehydropantoate + 5,6,7,8-Tetrahydrofolate  (cytoplasm)
   Genes: 1159051.3.1106.peg

3. 2 dehydropantoate 2 reductase, EC 1.1.1.169
   2-Dehydropantoate + H+ + NADPH <-> NADP+ + (R)-Pantoate  (cytoplasm)
   Genes: WP_001960026.1 or HMPREF1423_RS06570

4. pantothenate synthase, EC 6.3.2.1
   beta-alanine + ATP + (R)-Pantoate -> AMP + H+ + (R)-Pantothenate + Diphosphate  (cytoplasm)
   Genes: 1159051.3.543.peg

5. Pantothenate Kinase, EC 2.7.1.33
   ATP + (R)-Pantothenate -> D-4-Phosphopantothenate + ADP + H+  (cytoplasm)
   Genes: 1159051.3.1473_9.peg

6. Phosphopantothenate-Cysteine Ligase, EC 6.3.2.-, 6.3.2.5
   D-4-Phosphopantothenate + ATP + L-cysteine -> N-((R)-4-Phosphopantothenoyl)-L-cysteine + AMP + H+ + Diphosphate  (cytoplasm)
   Genes: HMPREF1423_RS09125

7. Phosphopantothenoylcysteine Decarboxylase, EC 4.1.1.36
   N-((R)-4-Phosphopantothenoyl)-L-cysteine + H+ -> CO2 + Pantetheine 4-phosphate  (cytoplasm)
   Genes: 1159051.3.1489.peg

8. Phosphopantetheine Adenylyltransferase (Ec 2.7.7.3)
   ATP + H+ + Pantetheine 4-phosphate -> Dephospho-CoA + Diphosphate  (cytoplasm)
   Genes: 1159051.3.706_15.peg

9. Dephospho Coenzyme A Kinase, EC 2.7.1.24
   ATP + Dephospho-CoA -> ADP + CoA + H+  (cytoplasm)
   Genes: 1159051.3.1498_12.peg

10. ATP:Pantothenate 4-Phosphotransferase, EC 2.7.1.33
   ATP + pantetheine <-> ADP + H+ + Pantetheine 4-phosphate  (cytoplasm)
   Genes: 1159051.3.1473_9.peg

11. (R)-4-Phosphopantothenate:L-Cysteine Ligase Ec:6.3.2.5
   D-4-Phosphopantothenate + CTP + L-cysteine -> N-((R)-4-Phosphopantothenoyl)-L-cysteine + CMP + H+ + Diphosphate  (cytoplasm)
   Genes: 1159051.3.1489.peg

Subsystem: CoA synthesis